toxoflavin biosynthesis in an organism or community that the file does not name
Subsystem of filtered-Reactions.tbl (DriesClose/Validation-PaRMMoSaHN), a genome-scale metabolic model of an organism or community that the file does not name. It holds 4 reactions and 2 genes.

- 3 H2O + GTP -> PPi + 3 H+ + Formate + 2,5-Diamino-6-(5'-phosphoribosylamino)-4-pyrimidineone in the cytosol. GTP 7,8-8,9-dihydrolase (diphosphate-forming) (EC 3.5.4.25), encoded by KDHFCO_07945.
- H2O + H+ + 2,5-Diamino-6-(5'-phosphoribosylamino)-4-pyrimidineone -> NH3 + 5-Amino-6--5-phosphoribosylaminouracil in the cytosol. 2,5-Diamino-6-hydroxy-4-(5-phosphoribosylamino)-pyrimidine 2-aminohydrolase (EC 3.5.4.26), encoded by KDHFCO_07955.
- NADP + 5-Amino-6--5-phosphoribitylaminouracil <-> H+ + NADPH + 5-Amino-6--5-phosphoribosylaminouracil in the cytosol. 5-amino-6-(5-phosphoribitylamino)uracil:NADP+ 1'-oxidoreductase (EC 1.1.1.193), encoded by KDHFCO_07955.
- H2O + H+ + 2,5-diamino-6-ribitylamino-4(3H)-pyrimidinone 5'-phosphate -> NH3 + 5-Amino-6--5-phosphoribitylaminouracil in the cytosol. 2,5-diamino-6-ribitylamino-4(3H)-pyrimidinone 5'-phosphate deaminase (EC 3.5.4.26), encoded by KDHFCO_07955.

Genes: KDHFCO_07945, KDHFCO_07955